NAD metabolism in Escherichia coli KTE211
Subsystem of AGORA2 Escherichia coli KTE211, a genome-scale metabolic model of Escherichia coli KTE211, version 2.01. It holds 20 reactions and 30 genes.

- L-aspartate + H2O + O2 => Hydrogen peroxide + Ammonium + Oxaloacetate in the cytosol. L-aspartate oxidase (EC 1.4.3.16), encoded by WP_001094476.1 or A15W_RS07975. MetaNetX MNXR81763.
- L-aspartate + Fumarate => H+ + Iminoaspartate + Succinate in the cytosol. L-aspartate oxidase (EC 1.4.3.16), no gene assigned.
- Dihydroxyacetone phosphate + Iminoaspartate => 2 H2O + phosphate + quinolinate(2-) in the cytosol. quinolinate synthase (EC 4.1.99.-), encoded by 1181757.3.1375.peg. MetaNetX MNXR84092.
- 2 H+ + 5-Phospho-alpha-D-ribose 1-diphosphate + quinolinate(2-) => CO2 + Nicotinate D-ribonucleotide + Diphosphate in the cytosol. Nicotinate-Nucleotide Diphosphorylase (Carboxylating) (EC 2.4.2.19), encoded by 1181757.3.624.peg. Rhea 12736; KEGG R03348; MetaNetX MNXR101980.
- ATP + H+ + Nicotinate D-ribonucleotide => Deamino-NAD+ + Diphosphate in the cytosol. Nicotinate-Nucleotide Adenylyltransferase (EC 2.7.7.1, 2.7.7.18), encoded by 1181757.3.1269_4.peg. Rhea 22863; KEGG R03005; MetaNetX MNXR101978.
- ATP + Deamino-NAD+ + Ammonium => AMP + H+ + NAD+ + Diphosphate in the cytosol. NAD synthase (nh3) (EC 6.3.1.5, 6.3.5.1), encoded by 1181757.3.2333.peg. Rhea 21191; KEGG R00189; MetaNetX MNXR101897.
- ATP + Deamino-NAD+ + L-glutamine + H2O => AMP + L-glutamate + H+ + NAD+ + Diphosphate in the cytosol. NAD Synthase (Glutamine-Hydrolysing) (EC 6.3.5.1), encoded by WP_001531893.1. Rhea 24387; KEGG R00257; MetaNetX MNXR97678.
- 5,6-Dimethylbenzimidazole + Nicotinate D-ribonucleotide => N1-(5-Phospho-alpha-D-ribosyl)-5,6-dimethylbenzimidazole + H+ + Nicotinate in the cytosol. Nicotinate-nucleotide dimethylbenzimidazole phosphoribosyltransferase (EC 2.4.2.21), encoded by A15W_RS10735 or WP_001166163.1. MetaNetX MNXR3837.
- H+ + Nicotinate + 5-Phospho-alpha-D-ribose 1-diphosphate => Nicotinate D-ribonucleotide + Diphosphate in the cytosol. NAPRTase (EC 2.4.2.11), encoded by WP_001295933.1 or A15W_RS15570. MetaNetX MNXR101910.
- H2O + Nicotinate D-ribonucleotide => Nicotinate D-ribonucleoside + phosphate in the cytosol. Nicotinate D-Ribonucleotide Phosphohydrolase (EC 3.1.3.-, 3.1.3.5), encoded by A15W_RS17670 or A15W_RS00415. Rhea 30938; KEGG R03346; MetaNetX MNXR102027.
- H+ + Nicotinate + alpha-D-Ribose 1-phosphate <=> Nicotinate D-ribonucleoside + phosphate in the cytosol. nucleotide phosphatase (EC 2.4.2.1), encoded by A15W_RS20650 or (WP_000283881.1 or WP_000224877.1). MetaNetX MNXR3856.
- L-aspartate + O2 => Hydrogen peroxide + H+ + Iminoaspartate in the cytosol. L-aspartate oxidase (EC 1.4.3.16), encoded by 1181757.3.3174.peg. MetaNetX MNXR81767.
- ATP + NAD+ => ADP + H+ + NADP+ in the cytosol. NAD Kinase (EC 2.7.1.23), encoded by A15W_RS07795. Rhea 18632; KEGG R00104; MetaNetX MNXR101882.
- dTTP + NAD+ => dTDP + H+ + NADP+ in the cytosol. NAD kinase (dTTP) (EC 2.7.1.23), encoded by A15W_RS07795. MetaNetX MNXR94325.
- H2O + NADP+ => NAD+ + phosphate in the cytosol. NADP phosphatase (EC 3.1.3.-, 3.1.3.1, 3.1.3.2), encoded by WP_001296149.1.
- ATP + H+ + NMN => NAD+ + Diphosphate in the cytosol. nicotinamide-nucleotide adenylyltransferase (EC 2.7.7.1, 2.7.7.18), encoded by (A15W_RS20620 or A15W_RS22610) or WP_001523669.1 or A15W_RS16985. Rhea 21363; KEGG R00137; MetaNetX MNXR95841.
- ADP + H+ + NMN => ATP + N-Ribosylnicotinamide in the cytosol. NMN phosphatase (EC 3.1.3.2), encoded by (A15W_RS20620 or A15W_RS22610) or A15W_RS20440. MetaNetX MNXR4644.
- phosphate + N-Ribosylnicotinamide <=> H+ + Nicotinamide + alpha-D-Ribose 1-phosphate in the cytosol. Purine-Nucleoside Phosphorylase (EC 2.4.2.-, 2.4.2.1), encoded by A15W_RS20650 or (WP_000283881.1 or WP_000224877.1). KEGG R02294; MetaNetX MNXR103048.
- H2O + Nicotinamide => Nicotinate + Ammonium in the cytosol. nicotinamidase (EC 3.5.1.19), encoded by A15W_RS11830. MetaNetX MNXR83458.
- NAD+ + NADPH <=> NADH + NADP+ in the cytosol. NAD(P) transhydrogenase (B-specific) (EC 1.6.1.1), encoded by (A15W_RS00310 or WP_001120810.1) or A15W_RS12650 or (A15W_RS12655 or WP_000014031.1). MetaNetX MNXR3771.